One subsystem of Lactobacillus murinus strain UBA7190 (Tjmoutinho/Lactobacillus), a genome-scale metabolic model of Ligilactobacillus murinus: 4 reactions and 4 genes.
The model file names no subsystems; reactions are grouped by the subsystem or pathway that their identifiers have in BiGG, VMH, KEGG or MetaCyc, so a group may be only a fragment of its pathway.

reaction | equation | compartment | EC | gene rule | PMID
Palmitoyl-CoA:retinol O-acyltransferase | Palmitoyl-CoA + Retinol <-> CoA + Retinol palmitate | cytosol | 2.3.1.76 | 1622_._19_._peg_._1468 | -
Acyl-CoA:retinol O-acyltransferase | Retinol + Acyl-CoA <-> CoA + H+ + Retinyl ester | cytosol | 2.3.1.76 | 1622_._19_._peg_._1468 | -
Retinol:NAD+ oxidoreductase | NAD + Retinol <-> NADH + H+ + Retinal | cytosol | 1.1.1.1, 1.1.1.105 | 1622_._19_._peg_._1540 or 1622_._19_._peg_._1700 or 1622_._19_._peg_._893 | -
Palmitoyl-CoA:retinol O-acyltransferase | Palmitoyl-CoA + 11-cis-Retinol <-> CoA + 11-cis-Retinyl palmitate | cytosol | 2.3.1.76 | 1622_._19_._peg_._1468 | -

Subsystem: Retinol metabolism